# Cysteine and methionine metabolism - Campylobacter lari NCTC 11845
KEGG pathway cln00270
Organism: Campylobacter lari NCTC 11845 (Prokaryotes > Bacteria > Campylobacterota > Campylobacter)
Projected from a reference pathway through KEGG orthologs, so not all of it need apply to this organism.
Class: Metabolism > Amino acid metabolism

Cysteine biosynthesis, serine => cysteine (module M00021, complete in this genome):
Step 1: L-Serine <=> O-Acetyl-L-serine. L-Serine + Acetyl-CoA <=> O-Acetyl-L-serine + CoA (R00586, EC 2.3.1.30). Catalysed by serine O-acetyltransferase: cysE (UPTC3659_0864).
Step 2: O-Acetyl-L-serine + Hydrogen sulfide => L-Cysteine. O-Acetyl-L-serine + Hydrogen sulfide <=> L-Cysteine + Acetate (R00897, EC 2.5.1.47). Catalysed by cysteine synthase: cysK (UPTC3659_1453).

Methionine biosynthesis, aspartate => homoserine => methionine (module M00017, partly present):
Step 1: L-Aspartate => 4-Phospho-L-aspartate. ATP + L-Aspartate <=> ADP + 4-Phospho-L-aspartate (R00480, EC 2.7.2.4). Catalysed by aspartate kinase: lysC (UPTC3659_0768).
Step 2: 4-Phospho-L-aspartate => L-Aspartate 4-semialdehyde. L-Aspartate 4-semialdehyde + Orthophosphate + NADP+ <=> 4-Phospho-L-aspartate + NADPH + H+ (R02291, EC 1.2.1.11). Catalysed by aspartate-semialdehyde dehydrogenase: asd (UPTC3659_0559).
Step 3: L-Aspartate 4-semialdehyde <=> L-Homoserine. L-Homoserine + NAD+ <=> L-Aspartate 4-semialdehyde + NADH + H+ (R01773, EC 1.1.1.3). Catalysed by homoserine dehydrogenase: hom (UPTC3659_1627). Alternatively: L-Homoserine + NADP+ <=> L-Aspartate 4-semialdehyde + NADPH + H+ (R01775, EC 1.1.1.3). Catalysed by homoserine dehydrogenase: hom.
Step 4: L-Homoserine <=> O-Succinyl-L-homoserine. Reaction R01777. No gene is listed for this step.
Step 5: O-Succinyl-L-homoserine => L-Cystathionine. Reaction R03260. No gene is listed for this step.
Step 6: From the product of step 3: L-Homoserine => O-Phospho-L-homoserine. ATP + L-Homoserine <=> ADP + O-Phospho-L-homoserine (R01771, EC 2.7.1.39). Catalysed by homoserine kinase: thrB (UPTC3659_0237).
Step 7: O-Phospho-L-homoserine => L-Cystathionine. Reaction R13363. No gene is listed for this step.
Step 8: L-Cystathionine => L-Homocysteine. L-Cystathionine + H2O <=> L-Homocysteine + Ammonia + Pyruvate (R01286, EC 4.4.1.13). Catalysed by cysteine-S-conjugate beta-lyase: metC (UPTC3659_0300).
Step 9: L-Homocysteine => L-Methionine. Reaction R00946 or R04405. No gene is listed for this step.

Further reactions:
L-Methionine => S-Adenosyl-L-methionine. Orthophosphate + Diphosphate + S-Adenosyl-L-methionine <=> ATP + L-Methionine + H2O (R00177, EC 2.5.1.6). Catalysed by S-adenosylmethionine synthetase: metK (UPTC3659_1263).
5'-Methylthioadenosine => 5-Methylthio-D-ribose. 5'-Methylthioadenosine + H2O <=> Adenine + 5-Methylthio-D-ribose (R01401, EC 3.2.2.9). Catalysed by adenosylhomocysteine/aminodeoxyfutalosine nucleosidase: pfs (UPTC3659_0222).
5'-Methylthioadenosine => S-Methyl-5-thio-D-ribose 1-phosphate. 5'-Methylthioadenosine + Orthophosphate <=> Adenine + S-Methyl-5-thio-D-ribose 1-phosphate (R01402, EC 2.4.2.28). Catalysed by purine-nucleoside/S-methyl-5'-thioadenosine phosphorylase / adenosine deaminase: UPTC3659_1316.
S-Adenosyl-L-homocysteine => S-Ribosyl-L-homocysteine. S-Adenosyl-L-homocysteine + H2O <=> S-Ribosyl-L-homocysteine + Adenine (R00194, EC 3.2.2.9). Catalysed by adenosylhomocysteine/aminodeoxyfutalosine nucleosidase: pfs.
2-Oxobutanoate <=> (S)-2-Aminobutanoate. (S)-2-Aminobutanoate + 2-Oxoglutarate <=> 2-Oxobutanoate + L-Glutamate (R10991, EC 2.6.1.42). Catalysed by branched-chain amino acid aminotransferase: ilvE (UPTC3659_1618).
L-Cysteine <=> Pyruvate. L-Cysteine + H2O <=> Hydrogen sulfide + Pyruvate + Ammonia (R00782, EC 4.4.1.13). Catalysed by cysteine-S-conjugate beta-lyase: metC.
3-Sulfino-L-alanine => 3-Sulfinylpyruvate. 3-Sulfino-L-alanine + 2-Oxoglutarate <=> 3-Sulfinylpyruvate + L-Glutamate (R02619, EC 2.6.1.1). Catalysed by aspartate aminotransferase: aspB (UPTC3659_0619).
L-Cysteine <=> Mercaptopyruvate. L-Cysteine + 2-Oxoglutarate <=> Mercaptopyruvate + Glutamate (R00896, EC 2.6.1.1). Catalysed by aspartate aminotransferase: aspB.
L-Cysteate <=> 3-Sulfopyruvate. L-Cysteate + 2-Oxoglutarate <=> 3-Sulfopyruvate + L-Glutamate (R02433, EC 2.6.1.1). Catalysed by aspartate aminotransferase: aspB.
L-Cystine => Thiocysteine. L-Cystine + H2O <=> Pyruvate + Ammonia + Thiocysteine (R02408, EC 4.4.1.13). Catalysed by cysteine-S-conjugate beta-lyase: metC.
L-Serine => Dehydroalanine. L-Serine <=> Dehydroalanine + H2O (R00590, EC 4.3.1.17). Catalysed by L-serine dehydratase: sdaA (UPTC3659_0104).
O-Phospho-L-serine <=> 3-Phosphonooxypyruvate. O-Phospho-L-serine + 2-Oxoglutarate <=> 3-Phosphonooxypyruvate + L-Glutamate (R04173, EC 2.6.1.52). Catalysed by phosphoserine aminotransferase: serC (UPTC3659_1559).
3-Phosphonooxypyruvate <=> 3-Phospho-D-glycerate. 3-Phospho-D-glycerate + NAD+ <=> 3-Phosphonooxypyruvate + NADH + H+ (R01513, EC 1.1.1.95). Catalysed by D-3-phosphoglycerate dehydrogenase / 2-oxoglutarate reductase: serA (UPTC3659_1417).
O-Phospho-L-serine => L-Cysteine. O-Phospho-L-serine + Hydrogen sulfide <=> L-Cysteine + Orthophosphate (R07274, EC 2.5.1.47). Catalysed by cysteine synthase: cysK.
(2R)-3-Sulfolactate <=> 3-Sulfopyruvate. (2R)-3-Sulfolactate + NAD+ <=> 3-Sulfopyruvate + NADH + H+ (R07136, EC 1.1.1.37). Catalysed by malate dehydrogenase: mdh (UPTC3659_0935).

Modules complete in this genome:
Cysteine biosynthesis, serine => cysteine (M00021)
